Cardiolipin Biosynthesis CL(a-13:0/i-16:0/18:2(9Z,11Z)/a-17:0)[rac] (SMP0438913)

Organism: Homo sapiens
Category: Metabolite Pathway / Metabolic

Description
Cardiolipin (CL) is an important component of the inner mitochondrial membrane where it constitutes about 20% of the total lipid composition. It is essential for the optimal function of numerous enzymes that are involved in mitochondrial energy metabolism (Wikipedia). Cardiolipin biosynthesis occurs mainly in the mitochondria, but there also exists an alternative synthesis route for CDP-diacylglycerol that takes place in the endoplasmic reticulum. This second route may supplement this pathway. All membrane-localized enzymes are coloured dark green in the image. First, dihydroxyacetone phosphate (or glycerone phosphate) from glycolysis is used by the cytosolic enzyme glycerol-3-phosphate dehydrogenase [NAD(+)] to synthesize sn-glycerol 3-phosphate. Second, the mitochondrial outer membrane enzyme glycerol-3-phosphate acyltransferase esterifies an acyl-group to the sn-1 position of sn-glycerol 3-phosphate to form 1-acyl-sn-glycerol 3-phosphate (lysophosphatidic acid or LPA). Third, the enzyme 1-acyl-sn-glycerol-3-phosphate acyltransferase converts LPA into phosphatidic acid (PA or 1,2-diacyl-sn-glycerol 3-phosphate) by esterifying an acyl-group to the sn-2 position of the glycerol backbone. PA is then transferred to the inner mitochondrial membrane to continue cardiolipin synthesis. Fourth, magnesium-dependent phosphatidate cytidylyltransferase catalyzes the conversion of PA into CDP-diacylglycerol. Fifth, CDP-diacylglycerol--glycerol-3-phosphate 3-phosphatidyltransferase synthesizes phosphatidylglycerophosphate (PGP). Sixth, phosphatidylglycerophosphatase and protein-tyrosine phosphatase dephosphorylates PGP to form phosphatidylglycerol (PG). Last, cardiolipin synthase catalyzes the synthesis of cardiolipin by transferring a phosphatidyl group from a second CDP-diacylglycerol to PG. It requires a divalent metal cation cofactor.

References
PMID 16678169, PMID 21173190, PMID 22409430, PMID 16460752, PMID 24549054, PMID 7772607, PMID 14702039, PMID 17974005